Valine, leucine and isoleucine biosynthesis in Microbulbifer mangrovi
Subsystem of 927787.3 (emmamglass/ProbioticsAndWomensHealth), a genome-scale metabolic model of Microbulbifer mangrovi. It holds 18 reactions and 13 genes.
The model file names no subsystems; reactions are grouped by the subsystem or pathway that their identifiers have in BiGG, VMH, KEGG or MetaCyc, so a group may be only a fragment of its pathway.
The model names genes by KEGG entries, such as mhyd:GTQ55_11910. These are probably homologs, not this organism's own genes.

1. (R)-2-Methylmalate Hydro-Lyase (rxn32196_c), EC 4.2.1.35
   D-Citramalate ⇌ H2O + Citraconate  (cytosol)
   Genes: mhyd:GTQ55_11910 or maga:Mag101_11650

2. 2-methylmaleate hydratase (rxn33387_c)
   Citraconate + H2O ⇌ D-erythro-3-Methylmalate  (cytosol)
   Genes: mhyd:GTQ55_11910 or maga:Mag101_11650

3. (2R,3S)-3-methylmalate:NAD+ oxidoreductase (rxn32091_c), EC 1.1.1.85
   NAD + D-erythro-3-Methylmalate → NADH + CO2 + 2-Oxobutyrate  (cytosol)
   Genes: mhyd:GTQ55_11900

4. Acetolactate Synthase (rxn27667_c), EC 2.2.1.6
   Pyruvate + H+ + 2-Oxobutyrate ⇌ CO2 + 2-Aceto-2-hydroxybutanoate  (cytosol)
   Genes: mhyd:GTQ55_04250 or rub:GBA63_11955 or mhyd:GTQ55_04255 or mhyd:GTQ55_11640

5. (S)-2-Aceto-2-hydroxybutanoate:NADP+ oxidoreductase (isomerizing) (rxn32798_c), EC 1.1.1.86, 5.4.99.3
   2-Aceto-2-hydroxybutanoate ⇌ (R)-3-Hydroxy-3-methyl-2-oxopentanoate  (cytosol)
   Genes: mhyd:GTQ55_04260

6. (R)-2,3-Dihydroxy-3-methylpentanoate:NADP+ oxidoreductase (rxn31982_c), EC 1.1.1.86
   NADP + 2,3-Dihydroxy-3-methylvalerate ⇌ NADPH + H+ + (R)-3-Hydroxy-3-methyl-2-oxopentanoate  (cytosol)
   Genes: mhyd:GTQ55_04260

7. Isopropylmalate Isomerase (rxn33015_c), EC 4.2.1.33
   3-Isopropylmalate ⇌ H2O + 2-Isopropylmaleate  (cytosol)
   Genes: mhyd:GTQ55_11910 or maga:Mag101_11650

8. Isopropylmalate Isomerase (rxn27543_c), EC 4.2.1.33
   2-Isopropylmalate ⇌ 2-Isopropylmaleate + H2O  (cytosol)
   Genes: mhyd:GTQ55_11910 or maga:Mag101_11650

9. (S)-2-acetolactate pyruvate-lyase (carboxylating) (rxn30334_c), EC 2.2.1.6, 4.1.3.18
   2 Pyruvate + H+ → CO2 + (2S)-2-hydroxy-2-methyl-3-oxobutanoate  (cytosol)
   Genes: mhyd:GTQ55_04250 or rub:GBA63_11955 or mhyd:GTQ55_04255 or mhyd:GTQ55_11640

10. (R)-2,3-Dihydroxy-3-methylbutanoate:NADP+ oxidoreductase (isomerizing) (rxn35351_c), EC 1.1.1.86
   NADPH + H+ + (2S)-2-hydroxy-2-methyl-3-oxobutanoate ⇌ NADP + (2R)-2,3-dihydroxy-3-methylbutanoate  (cytosol)
   Genes: mhyd:GTQ55_04260

11. (R)-2,3-Dihydroxy-3-methylbutanoate hydro-lyase (rxn35527_c), EC 4.2.1.9
   (2R)-2,3-dihydroxy-3-methylbutanoate → H2O + 3-Methyl-2-oxobutanoate  (cytosol)
   Genes: mhyd:GTQ55_03015

12. Valine--Pyruvate Aminotransferase (rxn29946_c), EC 2.6.1.66
   L-Valine + Pyruvate ⇌ 3-Methyl-2-oxobutanoate + L-Alanine  (cytosol)
   Genes: lhk:LHK_02491 or mhyd:GTQ55_12365

13. 2-Isopropylmalate Synthase (rxn30151_c), EC 2.3.3.13, 4.1.3.12
   H2O + Acetyl-CoA + 3-Methyl-2-oxobutanoate → CoA + H+ + 2-Isopropylmalate  (cytosol)
   Genes: mhyd:GTQ55_04310

14. (S)-2-Acetolactate methylmutase (rxn32500_c), EC 1.1.1.86, 5.4.99.3
   (2S)-2-hydroxy-2-methyl-3-oxobutanoate ⇌ 2-Oxo-3-hydroxyisovalerate  (cytosol)
   Genes: mhyd:GTQ55_04260

15. (R)-2,3-Dihydroxy-3-methylbutanoate:NADP+ oxidoreductase (rxn31783_c), EC 1.1.1.86
   NADP + 2,3-Dihydroxy-isovalerate ⇌ NADPH + H+ + 2-Oxo-3-hydroxyisovalerate  (cytosol)
   Genes: mhyd:GTQ55_04260

16. Dihydroxy-Acid Dehydratase (rxn27818_c), EC 4.2.1.9
   2,3-Dihydroxy-3-methylvalerate → 3MOP + H2O  (cytosol)
   Genes: mhyd:GTQ55_03015

17. L-Isoleucine:NAD+ oxidoreductase(deaminating) (rxn01573_c), EC 1.4.1.9
   L-Isoleucine + H2O + NAD ⇌ 3MOP + NADH + NH3 + H+  (cytosol)
   Genes: mhyd:GTQ55_10965

18. (2R,3S)-3-isopropylmalate:NAD+ oxidoreductase (rxn37956_c), EC 1.1.1.85
   NAD + 3-Isopropylmalate ⇌ 2-isopropyl-3-oxosuccinate + NADH + H+  (cytosol)
   Genes: mhyd:GTQ55_11900

Genes: mhyd:GTQ55_11910, maga:Mag101_11650, mhyd:GTQ55_04250, rub:GBA63_11955, mhyd:GTQ55_04255, mhyd:GTQ55_11640, lhk:LHK_02491, mhyd:GTQ55_12365, mhyd:GTQ55_03015, mhyd:GTQ55_04310, mhyd:GTQ55_04260, mhyd:GTQ55_11900, mhyd:GTQ55_10965